KBase model GCF_000020685.1: Reactions with no subsystem (part 1 of 2)
Organism: Deinococcus deserti VCD115
205 reactions and 182 genes.

1. FACOAL160(ISO) (rxn05250_c0), EC 6.2.1.3
   ATP + CoA + fa6 => PPi + AMP + fa6coa  (cytosol)
   Genes: DEIDE_RS04835 and DEIDE_RS08375 and DEIDE_RS15825 and DEIDE_RS12930 and DEIDE_RS08365

2. isohexadecanoyl-1-acylglycerol-3-phosphate O-acyltransferase (rxn10219_c0), EC 2.3.1.51
   fa6coa + 1-isohexadecanoyl-sn-glycerol 3-phosphate => CoA + H+ + 1,2-diisohexadecanoyl-sn-glycerol 3-phosphate  (cytosol)
   Genes: DEIDE_RS01205

3. isohexadecanoyl-phosphatidate cytidylyltransferase (rxn10225_c0), EC 2.7.7.41
   CTP + 1,2-diisohexadecanoyl-sn-glycerol 3-phosphate <=> PPi + H+ + CDP-1,2-diisohexadecanoylglycerol  (cytosol)
   Genes: DEIDE_RS07680

4. isohexadecanoyl-Diacylglycerol kinase (rxn10258_c0), EC 2.7.1.107
   ATP + 1,2-Diisohexadecanoyl-sn-glycerol <=> ADP + 1,2-diisohexadecanoyl-sn-glycerol 3-phosphate  (cytosol)
   Genes: DEIDE_RS06150

5. isohexadecanoyl-glycerol-3-phosphate O-acyltransferase (rxn10210_c0), EC 2.3.1.15
   Glycerol-3-phosphate + fa6coa => CoA + 1-isohexadecanoyl-sn-glycerol 3-phosphate  (cytosol)
   Genes: DEIDE_RS09080 and DEIDE_RS10665

6. 14-methyl-pentadecanoyl-ACP:[acyl-carrier-protein] transferase (rxn05456_c0), EC 2.3.1.0
   CoA + 2 H+ + 14-methyl-pentadecanoyl-ACP <=> fa6coa + ACP  (cytosol)
   Genes: DEIDE_RS03275

7. [Acyl-carrier-protein] acetyltransferase (rxn05457_c0)
   CoA + Myristoyl-ACP <=> Myristoyl-CoA + ACP  (cytosol)
   Genes: DEIDE_RS03275

8. myristoyl-glycerol-3-phosphate O-acyltransferase (rxn10203_c0), EC 2.3.1.15
   Glycerol-3-phosphate + Myristoyl-CoA => CoA + 1-tetradecanoyl-sn-glycerol 3-phosphate  (cytosol)
   Genes: DEIDE_RS09080 and DEIDE_RS10665

9. myristoyl-1-acylglycerol-3-phosphate O-acyltransferase (rxn10212_c0), EC 2.3.1.51
   H+ + Myristoyl-CoA + 1-tetradecanoyl-sn-glycerol 3-phosphate => CoA + 1,2-ditetradecanoyl-sn-glycerol 3-phosphate  (cytosol)
   Genes: DEIDE_RS01205

10. stearyl-ACP:[acyl-carrier-protein] transferase (rxn05459_c0), EC 2.3.1.3
   CoA + H+ + Octodecanoyl-ACP <=> strcoa + ACP  (cytosol)
   Genes: DEIDE_RS03275

11. stearoyl-1-acylglycerol-3-phosphate O-acyltransferase (rxn10213_c0), EC 2.3.1.51
   H+ + strcoa + 1-octadecanoyl-sn-glycerol 3-phosphate => CoA + 1,2-dioctadecanoyl-sn-glycerol 3-phosphate  (cytosol)
   Genes: DEIDE_RS01205

12. 13-methyl-tetra-decanoyl-ACP:[acyl-carrier-protein] transferase (rxn05453_c0), EC 2.3.1.0
   CoA + 2 H+ + 13-methyl-tetra-decanoyl-ACP <=> fa3coa + ACP  (cytosol)
   Genes: DEIDE_RS03275

13. isopentadecanoyl-glycerol-3-phosphate O-acyltransferase (rxn10208_c0), EC 2.3.1.15
   Glycerol-3-phosphate + fa3coa => CoA + 1-isopentadecanoyl-sn-glycerol 3-phosphate  (cytosol)
   Genes: DEIDE_RS09080 and DEIDE_RS10665

14. isopentadecanoyl-1-acylglycerol-3-phosphate O-acyltransferase (rxn10217_c0), EC 2.3.1.51
   fa3coa + 1-isopentadecanoyl-sn-glycerol 3-phosphate => CoA + H+ + 1,2-diisopentadecanoyl-sn-glycerol 3-phosphate  (cytosol)
   Genes: DEIDE_RS01205

15. isopentadecanoyl-Diacylglycerol kinase (rxn10256_c0), EC 2.7.1.107
   ATP + 1,2-Diisopentadecanoyl-sn-glycerol <=> ADP + 1,2-diisopentadecanoyl-sn-glycerol 3-phosphate  (cytosol)
   Genes: DEIDE_RS06150

16. isopentadecanoyl-phosphatidate cytidylyltransferase (rxn10223_c0), EC 2.7.7.41
   CTP + 1,2-diisopentadecanoyl-sn-glycerol 3-phosphate <=> PPi + H+ + CDP-1,2-diisopentadecanoylglycerol  (cytosol)
   Genes: DEIDE_RS07680

17. 2-methylbutanoyl-CoA:[acyl-carrier-protein] transferase (rxn05358_c0), EC 2.3.1.0
   2-Methylbutyryl-CoA + ACP <=> CoA + H+ + 2-methylbutyryl-ACP  (cytosol)
   Genes: DEIDE_RS03275

18. 4-methyl-3-oxo-hexanoyl-ACP:malonyl-[acyl-carrier-protein] C-acyltransferase (decarboxylating) (rxn05359_c0), EC 2.3.1.0
   Malonyl-acyl-carrierprotein- + 2-methylbutyryl-ACP => CO2 + ACP + 4-methyl-3-oxo-hexanoyl-ACP  (cytosol)
   Genes: DEIDE_RS03295 and DEIDE_RS03270

19. 2-methylpropionyl-CoA:[acyl-carrier-protein] transferase (rxn05408_c0), EC 2.3.1.0
   Isobutyryl-CoA + ACP <=> CoA + H+ + isobutyryl-ACP  (cytosol)
   Genes: DEIDE_RS03275

20. 2-methylpropionyl-ACP:malonyl-[acyl-carrier-protein] C-acyltransferase (decarboxylating) (rxn05409_c0), EC 2.3.1.0
   Malonyl-acyl-carrierprotein- + isobutyryl-ACP => CO2 + ACP + 4-methyl-3-oxo-pentanoyl-ACP  (cytosol)
   Genes: DEIDE_RS03295 and DEIDE_RS03270

21. 14-methyl-hexa-decanoyl-ACP:[acyl-carrier-protein] transferase (rxn05452_c0), EC 2.3.1.0
   CoA + 2 H+ + 14-methyl-hexa-decanoyl-ACP <=> fa12coa + ACP  (cytosol)
   Genes: DEIDE_RS03275

22. anteisoheptadecanoyl-1-acylglycerol-3-phosphate O-acyltransferase (rxn10215_c0), EC 2.3.1.51
   fa12coa + 1-anteisoheptadecanoyl-sn-glycerol 3-phosphate => CoA + H+ + 1,2-dianteisoheptadecanoyl-sn-glycerol 3-phosphate  (cytosol)
   Genes: DEIDE_RS01205

23. anteisoheptadecanoyl-Diacylglycerol kinase (rxn10254_c0), EC 2.7.1.107
   ATP + 1,2-Dianteisoheptadecanoyl-sn-glycerol <=> ADP + 1,2-dianteisoheptadecanoyl-sn-glycerol 3-phosphate  (cytosol)
   Genes: DEIDE_RS06150

24. anteisoheptadecanoyl-phosphatidate cytidylyltransferase (rxn10221_c0), EC 2.7.7.41
   CTP + 1,2-dianteisoheptadecanoyl-sn-glycerol 3-phosphate <=> PPi + H+ + CDP-1,2-dianteisoheptadecanoylglycerol  (cytosol)
   Genes: DEIDE_RS07680

25. anteisoheptadecanoyl-CDPdiacylglycerol:sn-glycerol-3-phosphate 3-phosphatidyltransferase (rxn10260_c0), EC 2.7.8.5
   Glycerol-3-phosphate + CDP-1,2-dianteisoheptadecanoylglycerol => CMP + Dianteisoheptadecanoylphosphatidylglycerophosphate  (cytosol)

26. anteisoheptadecanoyl-Phosphatidylglycerophosphate phosphohydrolase (rxn10266_c0), EC 3.1.3.27
   H2O + Dianteisoheptadecanoylphosphatidylglycerophosphate => Phosphate + H+ + Dianteisoheptadecanoylphosphatidylglycerol  (cytosol)

27. anteisoheptadecanoyl-cardiolipin synthase (rxn10338_c0)
   2 Dianteisoheptadecanoylphosphatidylglycerol <=> Glycerol + Anteisoheptadecanoylcardiolipin (B. subtilis)  (cytosol)
   Genes: DEIDE_RS06300

28. stearoyl-cardiolipin synthase (rxn10336_c0)
   2 Phosphatidylglycerol dioctadecanoyl <=> Glycerol + Stearoylcardiolipin (B. subtilis)  (cytosol)
   Genes: DEIDE_RS06300

29. isoheptadecanoyl-cardiolipin synthase (rxn10337_c0)
   2 Diisoheptadecanoylphosphatidylglycerol <=> Glycerol + Isoheptadecanoylcardiolipin (B. subtilis)  (cytosol)
   Genes: DEIDE_RS06300

30. myristoyl-cardiolipin synthase (rxn10335_c0)
   2 Phosphatidylglycerol ditetradecanoyl <=> Glycerol + Myristoylcardiolipin (B. subtilis)  (cytosol)
   Genes: DEIDE_RS06300

31. isohexadecanoyl-cardiolipin synthase (rxn10342_c0)
   2 Diisohexadecanoylphosphatidylglycerol <=> Glycerol + Isohexadecanoylcardiolipin (B. subtilis)  (cytosol)
   Genes: DEIDE_RS06300

32. isopentadecanoyl-cardiolipin synthase (rxn10340_c0)
   2 Diisopentadecanoylphosphatidylglycerol <=> Glycerol + Isopentadecanoylcardiolipin (B. subtilis)  (cytosol)
   Genes: DEIDE_RS06300

33. palmitoyl-cardiolipin synthase (rxn10334_c0)
   2 Phosphatidylglycerol dihexadecanoyl <=> Glycerol + Palmitoylcardiolipin (B. subtilis)  (cytosol)
   Genes: DEIDE_RS06300

34. isotetradecanoyl-cardiolipin synthase (rxn10339_c0)
   2 Diisotetradecanoylphosphatidylglycerol <=> Glycerol + Isotetradecanoylcardiolipin (B. subtilis)  (cytosol)
   Genes: DEIDE_RS06300

35. anteisopentadecanoyl-cardiolipin synthase (rxn10341_c0)
   2 Dianteisopentadecanoylphosphatidylglycerol <=> Glycerol + Anteisopentadecanoylcardiolipin (B. subtilis)  (cytosol)
   Genes: DEIDE_RS06300

36. GramNegativeBiomass auto biomass (bio1_biomass)
   35.5403 H2O + 40.1102 ATP + 0.00309647 NAD + 0.00309647 NADP + 0.00309647 CoA + 0.00309647 FAD + 0.00309647 Pyridoxal phosphate + 0.00309647 S-Adenosyl-L-methionine + 0.219088 L-Glutamate + 0.00309647 Heme + 0.00309647 Mn2+ + 0.50987 Glycine + 0.00309647 Zn2+ + 0.427934 L-Alanine + 0.135407 GTP + 0.285438 L-Lysine + 0.200831 L-Aspartate + 0.00309647 GSH + 0.00309647 Sulfate + 0.246697 L-Arginine + 0.0841036 CTP + 0.219088 L-Glutamine + 0.179456 L-Serine + 0.00309647 TPP + 0.00309647 Cu2+ + 0.127801 L-Methionine + 0.0908319 UTP + 0.00309647 Ca2+ + 0.0472019 L-Tryptophan + 0.154519 L-Phenylalanine + 0.120677 L-Tyrosine + 0.0761465 L-Cysteine + 0.00309647 Tetrahydrofolate + 0.00309647 Cl- + 0.375389 L-Leucine + 0.0118537 dATP + 0.00309647 Putrescine + 0.0792636 L-Histidine + 0.184355 L-Proline + 0.200831 L-Asparagine + 0.00309647 Co2+ + 0.352233 L-Valine + 0.211073 L-Threonine + 0.00309647 Calomide + 0.00309647 10-Formyltetrahydrofolate + 0.00309647 K+ + 0.00309647 Riboflavin + 0.0201833 dGTP + 0.00309647 Mg + 0.00309647 Spermidine + 0.241799 L-Isoleucine + 0.00309647 5-Methyltetrahydrofolate + 0.0201833 dCTP + 0.0118537 TTP + 0.00309647 Siroheme + 0.0250106 Bactoprenyl diphosphate + 0.00309647 Fe2+ + 0.00309647 fe3 + 0.00309647 ACP + 0.00309647 2-Demethylmenaquinone 8 + 0.0250106 core oligosaccharide lipid A + 0.00309647 Menaquinone 8 + 0.010648 phosphatidylethanolamine dioctadecanoyl + 0.010648 Phosphatidylglycerol dioctadecanoyl + 0.00309647 Ubiquinone-8 + 0.0250106 Peptidoglycan polymer (n subunits) + 0.010648 Diisoheptadecanoylphosphatidylethanolamine + 0.010648 Dianteisoheptadecanoylphosphatidylethanolamine + 0.010648 Diisoheptadecanoylphosphatidylglycerol + 0.010648 Dianteisoheptadecanoylphosphatidylglycerol + 0.010648 Stearoylcardiolipin (B. subtilis) + 0.010648 Isoheptadecanoylcardiolipin (B. subtilis) + 0.010648 Anteisoheptadecanoylcardiolipin (B. subtilis) + Protein biosynthesis + DNA replication + RNA transcription => 40 ADP + 39.9969 Phosphate + 0.484592 PPi + 40 H+ + 0.00309647 Dimethylbenzimidazole + 0.00309647 Cobinamide + Biomass + 0.00309647 apo-ACP + 0.0250106 Peptidoglycan polymer (n-1 subunits)  (cytosol)

37. Peptidoglycan subunit synthesis (rxn10199_c0)
   Undecaprenyl-diphospho-N-acetylmuramoyl--N-acetylglucosamine-L-ala-D-glu-meso-2-6-diaminopimeloyl-D-ala-D-ala + Peptidoglycan polymer (n-1 subunits) <=> Bactoprenyl diphosphate + Peptidoglycan polymer (n subunits)  (cytosol)
   Genes: DEIDE_RS04820 and DEIDE_RS10605 and DEIDE_RS04825

38. anteisoheptadecanoyl-CDPdiacylglycerol-serine O-phosphatidyltransferase (rxn10227_c0), EC 2.7.8.8
   L-Serine + CDP-1,2-dianteisoheptadecanoylglycerol => CMP + 2 H+ + Dianteisoheptadecanoylphosphatidylserine  (cytosol)

39. anteisoheptadecanoyl-phosphatidylserine decarboxylase (rxn10233_c0), EC 4.1.1.65
   2 H+ + Dianteisoheptadecanoylphosphatidylserine => CO2 + Dianteisoheptadecanoylphosphatidylethanolamine  (cytosol)

40. anteisoheptadecanoyl-glycerol-3-phosphate O-acyltransferase (rxn10206_c0), EC 2.3.1.15
   Glycerol-3-phosphate + fa12coa => CoA + 1-anteisoheptadecanoyl-sn-glycerol 3-phosphate  (cytosol)
   Genes: DEIDE_RS09080 and DEIDE_RS10665

41. 12-methyl-tetra-decanoyl-ACP:[acyl-carrier-protein] transferase (rxn05451_c0), EC 2.3.1.0
   CoA + 2 H+ + 12-methyl-tetra-decanoyl-ACP <=> fa4coa + ACP  (cytosol)
   Genes: DEIDE_RS03275

42. anteisopentadecanoyl-glycerol-3-phosphate O-acyltransferase (rxn10209_c0), EC 2.3.1.15
   Glycerol-3-phosphate + fa4coa => CoA + 1-anteisopentadecanoyl-sn-glycerol 3-phosphate  (cytosol)
   Genes: DEIDE_RS09080 and DEIDE_RS10665

43. anteisopentadecanoyl-1-acylglycerol-3-phosphate O-acyltransferase (rxn10218_c0), EC 2.3.1.51
   fa4coa + 1-anteisopentadecanoyl-sn-glycerol 3-phosphate => CoA + H+ + 1,2-dianteisopentadecanoyl-sn-glycerol 3-phosphate  (cytosol)
   Genes: DEIDE_RS01205

44. anteisopentadecanoyl-phosphatidate cytidylyltransferase (rxn10224_c0), EC 2.7.7.41
   CTP + 1,2-dianteisopentadecanoyl-sn-glycerol 3-phosphate <=> PPi + H+ + CDP-1,2-dianteisopentadecanoylglycerol  (cytosol)
   Genes: DEIDE_RS07680

45. anteisopentadecanoyl-Diacylglycerol kinase (rxn10257_c0), EC 2.7.1.107
   ATP + 1,2-Dianteisopentadecanoyl-sn-glycerol <=> ADP + 1,2-dianteisopentadecanoyl-sn-glycerol 3-phosphate  (cytosol)
   Genes: DEIDE_RS06150

46. 12-methyl-tridecanoyl-ACP:[acyl-carrier-protein] transferase (rxn05455_c0), EC 2.3.1.0
   CoA + 2 H+ + 12-methyl-tridecanoyl-ACP <=> fa1coa + ACP  (cytosol)
   Genes: DEIDE_RS03275

47. isotetradecanoyl-1-acylglycerol-3-phosphate O-acyltransferase (rxn10216_c0), EC 2.3.1.51
   fa1coa + 1-isotetradecanoyl-sn-glycerol 3-phosphate => CoA + H+ + 1,2-diisotetradecanoyl-sn-glycerol 3-phosphate  (cytosol)
   Genes: DEIDE_RS01205

48. isotetradecanoyl-phosphatidate cytidylyltransferase (rxn10222_c0), EC 2.7.7.41
   CTP + 1,2-diisotetradecanoyl-sn-glycerol 3-phosphate <=> PPi + H+ + CDP-1,2-diisotetradecanoylglycerol  (cytosol)
   Genes: DEIDE_RS07680

49. isotetradecanoyl-Diacylglycerol kinase (rxn10255_c0), EC 2.7.1.107
   ATP + 1,2-Diisotetradecanoyl-sn-glycerol <=> ADP + 1,2-diisotetradecanoyl-sn-glycerol 3-phosphate  (cytosol)
   Genes: DEIDE_RS06150

50. isotetradecanoyl-glycerol-3-phosphate O-acyltransferase (rxn10207_c0), EC 2.3.1.15
   Glycerol-3-phosphate + fa1coa => CoA + 1-isotetradecanoyl-sn-glycerol 3-phosphate  (cytosol)
   Genes: DEIDE_RS09080 and DEIDE_RS10665

51. 15-methyl-hexa-decanoyl-ACP:[acyl-carrier-protein] transferase (rxn05454_c0), EC 2.3.1.0
   CoA + 2 H+ + 15-methyl-hexa-decanoyl-ACP <=> fa11coa + ACP  (cytosol)
   Genes: DEIDE_RS03275

52. isoheptadecanoyl-glycerol-3-phosphate O-acyltransferase (rxn10205_c0), EC 2.3.1.15
   Glycerol-3-phosphate + fa11coa => CoA + 1-isoheptadecanoyl-sn-glycerol 3-phosphate  (cytosol)
   Genes: DEIDE_RS09080 and DEIDE_RS10665

53. isoheptadecanoyl-1-acylglycerol-3-phosphate O-acyltransferase (rxn10214_c0), EC 2.3.1.51
   fa11coa + 1-isoheptadecanoyl-sn-glycerol 3-phosphate => CoA + H+ + 1,2-diisoheptadecanoyl-sn-glycerol 3-phosphate  (cytosol)
   Genes: DEIDE_RS01205

54. isoheptadecanoyl-Diacylglycerol kinase (rxn10253_c0), EC 2.7.1.107
   ATP + 1,2-Diisoheptadecanoyl-sn-glycerol <=> ADP + 1,2-diisoheptadecanoyl-sn-glycerol 3-phosphate  (cytosol)
   Genes: DEIDE_RS06150

55. isoheptadecanoyl-phosphatidate cytidylyltransferase (rxn10220_c0), EC 2.7.7.41
   CTP + 1,2-diisoheptadecanoyl-sn-glycerol 3-phosphate <=> PPi + H+ + CDP-1,2-diisoheptadecanoylglycerol  (cytosol)
   Genes: DEIDE_RS07680

56. isoheptadecanoyl-CDPdiacylglycerol-serine O-phosphatidyltransferase (rxn10226_c0), EC 2.7.8.8
   L-Serine + CDP-1,2-diisoheptadecanoylglycerol => CMP + 2 H+ + Diisoheptadecanoylphosphatidylserine  (cytosol)

57. isoheptadecanoyl-phosphatidylserine decarboxylase (rxn10232_c0), EC 4.1.1.65
   2 H+ + Diisoheptadecanoylphosphatidylserine => CO2 + Diisoheptadecanoylphosphatidylethanolamine  (cytosol)

58. isoheptadecanoyl-CDPdiacylglycerol:sn-glycerol-3-phosphate 3-phosphatidyltransferase (rxn10259_c0), EC 2.7.8.5
   Glycerol-3-phosphate + CDP-1,2-diisoheptadecanoylglycerol => CMP + Diisoheptadecanoylphosphatidylglycerophosphate  (cytosol)

59. isoheptadecanoyl-Phosphatidylglycerophosphate phosphohydrolase (rxn10265_c0), EC 3.1.3.27
   H2O + Diisoheptadecanoylphosphatidylglycerophosphate => Phosphate + H+ + Diisoheptadecanoylphosphatidylglycerol  (cytosol)

60. 3-methylbutanoyl-CoA:[acyl-carrier-protein] transferase (rxn05383_c0), EC 2.3.1.0
   Isovaleryl-CoA + ACP <=> CoA + H+ + isovaleryl-ACP  (cytosol)
   Genes: DEIDE_RS03275

61. 3-methylbutanoyl-ACP:malonyl-[acyl-carrier-protein] C-acyltransferase (decarboxylating) (rxn05384_c0), EC 2.3.1.0
   Malonyl-acyl-carrierprotein- + isovaleryl-ACP => CO2 + ACP + 5-methyl-3-oxo-hexanoyl-ACP  (cytosol)
   Genes: DEIDE_RS03295 and DEIDE_RS03270

62. 5-methyl-3-oxo-hexanoyl-ACP:NADP+ oxidoreductase (rxn05385_c0), EC 1.1.1.0
   NADPH + H+ + 5-methyl-3-oxo-hexanoyl-ACP <=> NADP + 5-methyl-3-hydroxy-hexanoyl-ACP  (cytosol)
   Genes: DEIDE_RS17740 and DEIDE_RS15870 and DEIDE_RS13455 and DEIDE_RS05055 and DEIDE_RS03285 and DEIDE_RS16495 and DEIDE_RS16425 and DEIDE_RS03170 and DEIDE_RS07755 and DEIDE_RS04380

63. 5-methyl-3-hydroxy-hexanoyl-ACP hydro-lyase (rxn05386_c0), EC 4.2.1.0
   5-methyl-3-hydroxy-hexanoyl-ACP => H2O + 5-methyl-trans-hex-2-enoyl-ACP  (cytosol)

64. 5-methyl-trans-hex-2-enoyl-ACP:NAD+ oxidoreductase (A-specific) (rxn05439_c0), EC 1.3.1.0
   NADH + H+ + 5-methyl-trans-hex-2-enoyl-ACP => NAD + 5-methyl-hexanoyl-ACP  (cytosol)
   Genes: DEIDE_RS11265

65. 5-methyl-hexanoyl-ACP:malonyl-[acyl-carrier-protein] C-acyltransferase (decarboxylating) (rxn05388_c0), EC 2.3.1.0
   Malonyl-acyl-carrierprotein- + 5-methyl-hexanoyl-ACP => CO2 + ACP + 7-methyl-3-oxo-octanoyl-ACP  (cytosol)
   Genes: DEIDE_RS03295 and DEIDE_RS03270

66. 7-methyl-3-oxo-octanoyl-ACP:NADP+ oxidoreductase (rxn05389_c0), EC 1.1.1.0
   NADPH + H+ + 7-methyl-3-oxo-octanoyl-ACP <=> NADP + 7-methyl-3-hydroxy-octanoyl-ACP  (cytosol)
   Genes: DEIDE_RS17740 and DEIDE_RS13455 and DEIDE_RS16495 and DEIDE_RS03170 and DEIDE_RS05055 and DEIDE_RS03285 and DEIDE_RS16425 and DEIDE_RS15870 and DEIDE_RS07755 and DEIDE_RS04380

67. 7-methyl-3-hydroxy-octanoyl-ACP hydro-lyase (rxn05390_c0), EC 4.2.1.0
   7-methyl-3-hydroxy-octanoyl-ACP => H2O + 7-methyl-trans-oct-2-enoyl-ACP  (cytosol)

68. 7-methyl-trans-oct-2-enoyl-ACP:NAD+ oxidoreductase (A-specific) (rxn05440_c0), EC 1.3.1.0
   NADH + H+ + 7-methyl-trans-oct-2-enoyl-ACP => NAD + 7-methyl-octanoyl-ACP  (cytosol)
   Genes: DEIDE_RS11265

69. 7-methyl-octanoyl-ACP:malonyl-[acyl-carrier-protein] C-acyltransferase (decarboxylating) (rxn05392_c0), EC 2.3.1.0
   Malonyl-acyl-carrierprotein- + 7-methyl-octanoyl-ACP => CO2 + ACP + 9-methyl-3-oxo-decanoyl-ACP  (cytosol)
   Genes: DEIDE_RS03295 and DEIDE_RS03270

70. 9-methyl-3-oxo-decanoyl-ACP:NADP+ oxidoreductase (rxn05393_c0), EC 1.1.1.0
   NADPH + H+ + 9-methyl-3-oxo-decanoyl-ACP <=> NADP + 9-methyl-3-hydroxy-decanoyl-ACP  (cytosol)
   Genes: DEIDE_RS17740 and DEIDE_RS13455 and DEIDE_RS16495 and DEIDE_RS05055 and DEIDE_RS03170 and DEIDE_RS03285 and DEIDE_RS16425 and DEIDE_RS15870 and DEIDE_RS07755 and DEIDE_RS04380

71. 9-methyl-3-hydroxy-decanoyl-ACP hydro-lyase (rxn05394_c0), EC 4.2.1.0
   9-methyl-3-hydroxy-decanoyl-ACP => H2O + 9-methyl-trans-dec-2-enoyl-ACP  (cytosol)

72. 9-methyl-trans-dec-2-enoyl-ACP:NAD+ oxidoreductase (A-specific) (rxn05441_c0), EC 1.3.1.0
   NADH + H+ + 9-methyl-trans-dec-2-enoyl-ACP => NAD + 9-methyl-decanoyl-ACP  (cytosol)
   Genes: DEIDE_RS11265

73. 9-methyl-decanoyl-ACP:malonyl-[acyl-carrier-protein] C-acyltransferase (decarboxylating) (rxn05396_c0), EC 2.3.1.0
   Malonyl-acyl-carrierprotein- + 9-methyl-decanoyl-ACP => CO2 + ACP + 11-methyl-3-oxo-dodecanoyl-ACP  (cytosol)
   Genes: DEIDE_RS03295 and DEIDE_RS03270

74. 11-methyl-3-oxo-dodecanoyl-ACP:NADP+ oxidoreductase (rxn05397_c0), EC 1.1.1.0
   NADPH + H+ + 11-methyl-3-oxo-dodecanoyl-ACP <=> NADP + 11-methyl-3-hydroxy-dodecanoyl-ACP  (cytosol)
   Genes: DEIDE_RS17740 and DEIDE_RS15870 and DEIDE_RS13455 and DEIDE_RS05055 and DEIDE_RS03285 and DEIDE_RS16495 and DEIDE_RS16425 and DEIDE_RS03170 and DEIDE_RS07755 and DEIDE_RS04380

75. 11-methyl-3-hydroxy-dodecanoyl-ACP hydro-lyase (rxn05398_c0), EC 4.2.1.0
   11-methyl-3-hydroxy-dodecanoyl-ACP => H2O + 11-methyl-trans-dodec-2-enoyl-ACP  (cytosol)

76. 11-methyl-trans-dodec-2-enoyl-ACP:NAD+ oxidoreductase (A-specific) (rxn05442_c0), EC 1.3.1.0
   NADH + H+ + 11-methyl-trans-dodec-2-enoyl-ACP => NAD + 11-methyl-dodecanoyl-ACP  (cytosol)
   Genes: DEIDE_RS11265

77. 11-methyl-dodecanoyl-ACP:malonyl-[acyl-carrier-protein] C-acyltransferase (decarboxylating) (rxn05400_c0), EC 2.3.1.0
   Malonyl-acyl-carrierprotein- + 11-methyl-dodecanoyl-ACP => CO2 + ACP + 13-methyl-3-oxo-tetra-decanoyl-ACP  (cytosol)
   Genes: DEIDE_RS03295 and DEIDE_RS03270

78. 13-methyl-3-oxo-tetra-decanoyl-ACP:NADP+ oxidoreductase (rxn05401_c0), EC 1.1.1.0
   NADPH + H+ + 13-methyl-3-oxo-tetra-decanoyl-ACP <=> NADP + 13-methyl-3-hydroxy-tetra-decanoyl-ACP  (cytosol)
   Genes: DEIDE_RS17740 and DEIDE_RS13455 and DEIDE_RS16495 and DEIDE_RS03285 and DEIDE_RS05055 and DEIDE_RS03170 and DEIDE_RS16425 and DEIDE_RS15870 and DEIDE_RS07755 and DEIDE_RS04380

79. 13-methyl-3-hydroxy-tetra-decanoyl-ACP hydro-lyase (rxn05402_c0), EC 4.2.1.0
   13-methyl-3-hydroxy-tetra-decanoyl-ACP => H2O + 13-methyl-trans-tetra-dec-2-enoyl-ACP  (cytosol)

80. 13-methyl-trans-tetra-dec-2-enoyl-ACP:NAD+ oxidoreductase (A-specific) (rxn05443_c0), EC 1.3.1.0
   NADH + H+ + 13-methyl-trans-tetra-dec-2-enoyl-ACP => NAD + 13-methyl-tetra-decanoyl-ACP  (cytosol)
   Genes: DEIDE_RS11265

81. 13-methyl-tetra-decanoyl-ACP:malonyl-[acyl-carrier-protein] C-acyltransferase (decarboxylating) (rxn05404_c0), EC 2.3.1.0
   Malonyl-acyl-carrierprotein- + 13-methyl-tetra-decanoyl-ACP => CO2 + ACP + 15-methyl-3-oxo-hexa-decanoyl-ACP  (cytosol)
   Genes: DEIDE_RS03295 and DEIDE_RS03270

82. 15-methyl-3-oxo-hexa-decanoyl-ACP:NADP+ oxidoreductase (rxn05405_c0), EC 1.1.1.0
   NADPH + H+ + 15-methyl-3-oxo-hexa-decanoyl-ACP <=> NADP + 15-methyl-3-hydroxy-hexa-decanoyl-ACP  (cytosol)
   Genes: DEIDE_RS17740 and DEIDE_RS15870 and DEIDE_RS13455 and DEIDE_RS16495 and DEIDE_RS05055 and DEIDE_RS03285 and DEIDE_RS16425 and DEIDE_RS03170 and DEIDE_RS07755 and DEIDE_RS04380

83. 15-methyl-3-hydroxy-hexa-decanoyl-ACP hydro-lyase (rxn05406_c0), EC 4.2.1.0
   15-methyl-3-hydroxy-hexa-decanoyl-ACP => H2O + 15-methyl-trans-hexa-dec-2-enoyl-ACP  (cytosol)

84. 15-methyl-trans-hexa-dec-2-enoyl-ACP:NAD+ oxidoreductase (A-specific) (rxn05444_c0), EC 1.3.1.0
   NADH + H+ + 15-methyl-trans-hexa-dec-2-enoyl-ACP => NAD + 15-methyl-hexa-decanoyl-ACP  (cytosol)
   Genes: DEIDE_RS11265

85. 4-methyl-3-oxo-pentanoyl-ACP:NADP+ oxidoreductase (rxn05410_c0), EC 1.1.1.0
   NADPH + H+ + 4-methyl-3-oxo-pentanoyl-ACP <=> NADP + 4-methyl-3-hydroxy-pentanoyl-ACP  (cytosol)
   Genes: DEIDE_RS17740 and DEIDE_RS15870 and DEIDE_RS13455 and DEIDE_RS05055 and DEIDE_RS03285 and DEIDE_RS16495 and DEIDE_RS16425 and DEIDE_RS03170 and DEIDE_RS07755 and DEIDE_RS04380

86. 4-methyl-3-oxo-hexanoyl-ACP:NADP+ oxidoreductase (rxn05360_c0), EC 1.1.1.0
   NADPH + H+ + 4-methyl-3-oxo-hexanoyl-ACP <=> NADP + 4-methyl-3-hydroxy-hexanoyl-ACP  (cytosol)
   Genes: DEIDE_RS17740 and DEIDE_RS13455 and DEIDE_RS16495 and DEIDE_RS03285 and DEIDE_RS03170 and DEIDE_RS05055 and DEIDE_RS16425 and DEIDE_RS15870 and DEIDE_RS07755 and DEIDE_RS04380

87. 4-methyl-3-hydroxy-hexanoyl-ACP hydro-lyase (rxn05361_c0), EC 4.2.1.0
   4-methyl-3-hydroxy-hexanoyl-ACP => H2O + 4-methyl-trans-hex-2-enoyl-ACP  (cytosol)

88. 4-methyl-trans-hex-2-enoyl-ACP:NAD+ oxidoreductase (A-specific) (rxn05433_c0), EC 1.3.1.0
   NADH + H+ + 4-methyl-trans-hex-2-enoyl-ACP => NAD + 4-methyl-hexanoyl-ACP  (cytosol)
   Genes: DEIDE_RS11265

89. 4-methyl-hexanoyl-ACP:malonyl-[acyl-carrier-protein] C-acyltransferase (decarboxylating) (rxn05363_c0), EC 2.3.1.0
   Malonyl-acyl-carrierprotein- + 4-methyl-hexanoyl-ACP => CO2 + ACP + 6-methyl-3-oxo-octanoyl-ACP  (cytosol)
   Genes: DEIDE_RS03295 and DEIDE_RS03270

90. 6-methyl-3-oxo-octanoyl-ACP:NADP+ oxidoreductase (rxn05364_c0), EC 1.1.1.0
   NADPH + H+ + 6-methyl-3-oxo-octanoyl-ACP <=> NADP + 6-methyl-3-hydroxy-octanoyl-ACP  (cytosol)
   Genes: DEIDE_RS17740 and DEIDE_RS15870 and DEIDE_RS13455 and DEIDE_RS16495 and DEIDE_RS05055 and DEIDE_RS03285 and DEIDE_RS16425 and DEIDE_RS03170 and DEIDE_RS07755 and DEIDE_RS04380

91. 6-methyl-3-hydroxy-octanoyl-ACP hydro-lyase (rxn05365_c0), EC 4.2.1.0
   6-methyl-3-hydroxy-octanoyl-ACP => H2O + 6-methyl-trans-oct-2-enoyl-ACP  (cytosol)

92. 6-methyl-trans-oct-2-enoyl-ACP:NAD+ oxidoreductase (A-specific) (rxn05434_c0), EC 1.3.1.0
   NADH + H+ + 6-methyl-trans-oct-2-enoyl-ACP => NAD + 6-methyl-octanoyl-ACP  (cytosol)
   Genes: DEIDE_RS11265

93. 6-methyl-octanoyl-ACP:malonyl-[acyl-carrier-protein] C-acyltransferase (decarboxylating) (rxn05367_c0), EC 2.3.1.0
   Malonyl-acyl-carrierprotein- + 6-methyl-octanoyl-ACP => CO2 + ACP + 8-methyl-3-oxo-decanoyl-ACP  (cytosol)
   Genes: DEIDE_RS03295 and DEIDE_RS03270

94. 8-methyl-3-oxo-decanoyl-ACP:NADP+ oxidoreductase (rxn05368_c0), EC 1.1.1.0
   NADPH + H+ + 8-methyl-3-oxo-decanoyl-ACP <=> NADP + 8-methyl-3-hydroxy-decanoyl-ACP  (cytosol)
   Genes: DEIDE_RS17740 and DEIDE_RS13455 and DEIDE_RS05055 and DEIDE_RS03285 and DEIDE_RS03170 and DEIDE_RS16495 and DEIDE_RS16425 and DEIDE_RS15870 and DEIDE_RS07755 and DEIDE_RS04380

95. 8-methyl-3-hydroxy-decanoyl-ACP hydro-lyase (rxn05369_c0), EC 4.2.1.0
   8-methyl-3-hydroxy-decanoyl-ACP => H2O + 8-methyl-trans-dec-2-enoyl-ACP  (cytosol)

96. 8-methyl-trans-dec-2-enoyl-ACP:NAD+ oxidoreductase (A-specific) (rxn05435_c0), EC 1.3.1.0
   NADH + H+ + 8-methyl-trans-dec-2-enoyl-ACP => NAD + 8-methyl-decanoyl-ACP  (cytosol)
   Genes: DEIDE_RS11265

97. 8-methyl-decanoyl-ACP:malonyl-[acyl-carrier-protein] C-acyltransferase (decarboxylating) (rxn05371_c0), EC 2.3.1.0
   Malonyl-acyl-carrierprotein- + 8-methyl-decanoyl-ACP => CO2 + ACP + 10-methyl-3-oxo-dodecanoyl-ACP  (cytosol)
   Genes: DEIDE_RS03295 and DEIDE_RS03270

98. 10-methyl-3-oxo-dodecanoyl-ACP:NADP+ oxidoreductase (rxn05372_c0), EC 1.1.1.0
   NADPH + H+ + 10-methyl-3-oxo-dodecanoyl-ACP <=> NADP + 10-methyl-3-hydroxy-dodecanoyl-ACP  (cytosol)
   Genes: DEIDE_RS17740 and DEIDE_RS13455 and DEIDE_RS16495 and DEIDE_RS05055 and DEIDE_RS03170 and DEIDE_RS03285 and DEIDE_RS16425 and DEIDE_RS15870 and DEIDE_RS07755 and DEIDE_RS04380

99. 10-methyl-3-hydroxy-dodecanoyl-ACP hydro-lyase (rxn05373_c0), EC 4.2.1.0
   10-methyl-3-hydroxy-dodecanoyl-ACP => H2O + 10-methyl-trans-dodec-2-enoyl-ACP  (cytosol)

100. 10-methyl-trans-dodec-2-enoyl-ACP:NAD+ oxidoreductase (A-specific) (rxn05436_c0), EC 1.3.1.0
   NADH + H+ + 10-methyl-trans-dodec-2-enoyl-ACP => NAD + 10-methyl-dodecanoyl-ACP  (cytosol)
   Genes: DEIDE_RS11265